Terpenoid backbone biosynthesis in an organism or community that the file does not name
Subsystem of 2014_08_21_two_models (marichards/methanococcus), a genome-scale metabolic model of an organism or community that the file does not name. It holds 10 reactions and 5 genes.
The model file names no subsystems; reactions are grouped by the subsystem or pathway that their identifiers have in BiGG, VMH, KEGG or MetaCyc, so a group may be only a fragment of its pathway.

- 3 PPi + all-trans-Hexaprenyl_diphosphate -> 3 Isopentenyldiphosphate + Farnesyldiphosphate in the cytosol. Hexaprenyl-pyrophosphate-synthase (EC 2.5.1.83), no gene assigned.
- Isopentenyldiphosphate + Farnesyldiphosphate -> PPi + Geranylgeranyl_diphosphate in the cytosol. trans,trans-Farnesyl-diphosphate:isopentenyl-diphosphate (EC 2.5.1.29), encoded by mmp0045.
- Isopentenyldiphosphate + Geranyldiphosphate <-> PPi + Farnesyldiphosphate in the cytosol. Geranyl-diphosphate:isopentenyl-diphosphate geranyltrans-transferase (EC 2.5.1.10), encoded by mmp0045 and mmp0045 and mmp0045.
- 7 Isopentenyldiphosphate + trans_trans_cis-Geranylgeranyl_diphosphate -> 7 PPi + Bactoprenyl_diphosphate in the cytosol. di-trans,poly-cis-Decaprenyl-diphosphate:isopentenyl-diphosphate (EC 2.5.1.31), encoded by mmp1345.
- Isopentenyldiphosphate <-> DMAPP in the cytosol. Isopentenyl-diphosphate delta3-delta2-isomerase (EC 5.3.3.2), encoded by mmp0043.
- Isopentenyldiphosphate + DMAPP <-> PPi + Geranyldiphosphate in the cytosol. Dimethylallyl-diphosphate:isopentenyl-diphosphate (EC 2.5.1.1), encoded by mmp0045 and mmp0045 and mmp0045.
- 2 H + 2 NADPH + HMG-CoA -> CoA + 2 NADP + Mevalonic_acid in the cytosol. (R)-Mevalonate:NADP+ oxidoreductase (CoA acylating) (EC 1.1.1.34), encoded by mmp0087.
- ATP + Mevalonic_acid <-> ADP + 5-phosphomevalonate in the cytosol. ATP:(R)-mevalonate 5-phosphotransferase (EC 2.7.1.36), encoded by mmp1335.
- ATP + 5-phosphomevalonate -> ADP + 5-diphosphomevalonate in the cytosol. ATP:(R)-5-phosphomevalonate phosphotransferase (EC 2.7.4.2), encoded by mmp1335.
- ATP + 5-diphosphomevalonate -> CO2 + Phosphate + ADP + Isopentenyldiphosphate in the cytosol. ATP:(R)-5-diphosphomevalonate carboxy-lyase (dehydrating) (EC 4.1.1.33), no gene assigned.